Pathway: Carbon metabolism - Rhizophagus irregularis
KEGG pathway rie01200
Organism: Rhizophagus irregularis (Eukaryotes > Fungi > Fungi incertae sedis > Mucoromycota)
The steps and any description are KEGG's general ones. This genome's genes are matched to them by orthology.
Class: Pathway map

Carbon metabolism is the most basic aspect of life. This map presents an overall view of central carbon metabolism, where the number of carbons is shown for each compound denoted by a circle, excluding a cofactor (CoA, CoM, THF, or THMPT) that is replaced by an asterisk. The map contains carbon utilization pathways of glycolysis (map00010), pentose phosphate pathway (map00030), and citrate cycle (map00020), and six known carbon fixation pathways (map00710 and map00720) as well as some pathways of methane metabolism (map00680). The six carbon fixation pathways are: (1) reductive pentose phosphate cycle (Calvin cycle) in plants and cyanobacteria that perform oxygenic photosynthesis, (2) reductive citrate cycle in photosynthetic green sulfur bacteria and some chemolithoautotrophs, (3) 3-hydroxypropionate bi-cycle in photosynthetic green nonsulfur bacteria, two variants of 4-hydroxybutyrate pathways in Crenarchaeota called (4) hydroxypropionate-hydroxybutyrate cycle and (5) dicarboxylate-hydroxybutyrate cycle, and (6) reductive acetyl-CoA pathway in methanogenic bacteria.

Glyoxylate cycle (module M00012, complete in this genome):
Step 1: Acetyl-CoA + Oxaloacetate <=> Citrate. Citrate + CoA <=> Acetyl-CoA + H2O + Oxaloacetate (R00351, EC 2.3.3.1). Catalysed by citrate synthase: OCT59_008807.
Step 2: Citrate => cis-Aconitate. Citrate <=> cis-Aconitate + H2O (R01325, EC 4.2.1.3). Catalysed by aconitate hydratase: OCT59_001933.
Step 3: cis-Aconitate => Isocitrate. Isocitrate <=> cis-Aconitate + H2O (R01900, EC 4.2.1.3). Catalysed by aconitate hydratase: OCT59_001933.
Step 4: Isocitrate => Glyoxylate. Isocitrate <=> Succinate + Glyoxylate (R00479, EC 4.1.3.1). Catalysed by isocitrate/methylisocitrate lyase: OCT59_018795.
Step 5: Acetyl-CoA + Glyoxylate => (S)-Malate. Reaction R00472 or R00473 then R10612. No gene is listed for this step.
Step 6: (S)-Malate <=> Oxaloacetate. (S)-Malate + NAD+ <=> Oxaloacetate + NADH + H+ (R00342, EC 1.1.1.37). Catalysed by malate dehydrogenase: OCT59_014593, OCT59_024871.

Malonate semialdehyde pathway, propanoyl-CoA => acetyl-CoA (module M00013, partly present):
Step 1: Propanoyl-CoA => Propenoyl-CoA. Propanoyl-CoA + Oxygen <=> Propenoyl-CoA + Hydrogen peroxide (R12356, EC 1.3.3.6). Catalysed by acyl-CoA oxidase: OCT59_020469.
Step 2: Propenoyl-CoA => 3-Hydroxypropionyl-CoA. 3-Hydroxypropionyl-CoA <=> Propenoyl-CoA + H2O (R03045, EC 4.2.1.-). Catalysed by multifunctional beta-oxidation protein: OCT59_021539.
Step 3: 3-Hydroxypropionyl-CoA => 3-Hydroxypropanoate. Reaction R03158. No gene is listed for this step.
Step 4: 3-Hydroxypropanoate => 3-Oxopropanoate. Reaction R01608. No gene is listed for this step.
Step 5: 3-Oxopropanoate => Acetyl-CoA. 3-Oxopropanoate + CoA + NAD+ <=> Acetyl-CoA + CO2 + NADH + H+ (R00705, EC 1.2.1.18, 1.2.1.27). Catalysed by malonate-semialdehyde dehydrogenase (acetylating) / methylmalonate-semialdehyde dehydrogenase: OCT59_017562. Alternatively: 3-Oxopropanoate + CoA + NADP+ <=> Acetyl-CoA + CO2 + NADPH + H+ (R00706, EC 1.2.1.18). Catalysed by malonate-semialdehyde dehydrogenase (acetylating) / methylmalonate-semialdehyde dehydrogenase: OCT59_017562.

C4-dicarboxylic acid cycle, phosphoenolpyruvate carboxykinase type (module M00170, partly present):
Step 1: Phosphoenolpyruvate => Oxaloacetate. Reaction R00345. No gene is listed for this step.
Step 2: Oxaloacetate <=> L-Aspartate. L-Aspartate + 2-Oxoglutarate <=> Oxaloacetate + L-Glutamate (R00355, EC 2.6.1.1). Catalysed by aspartate aminotransferase, cytoplasmic: OCT59_022430; aspartate aminotransferase, mitochondrial: OCT59_022423.
Step 3: L-Aspartate <=> Oxaloacetate. Reaction R00355 (OCT59_022430, OCT59_022423), as in step 2 of module M00170.
Step 4: Oxaloacetate => Phosphoenolpyruvate. ATP + Oxaloacetate <=> ADP + Phosphoenolpyruvate + CO2 (R00341, EC 4.1.1.49). Catalysed by phosphoenolpyruvate carboxykinase (ATP): OCT59_010805.

Further reactions:
Propanoyl-CoA => (S)-Methylmalonyl-CoA. ATP + Propanoyl-CoA + HCO3- <=> ADP + Orthophosphate + (S)-Methylmalonyl-CoA (R01859, EC 6.4.1.3). Catalysed by propionyl-CoA carboxylase beta subunit: OCT59_011160.
Succinate <=> Fumarate. Quinone + Succinate <=> Hydroquinone + Fumarate (R02164, EC 1.3.5.1). Catalysed by succinate dehydrogenase (ubiquinone) iron-sulfur subunit: OCT59_008211.
alpha-D-Glucose => alpha-D-Glucose 6-phosphate. ATP + alpha-D-Glucose <=> ADP + alpha-D-Glucose 6-phosphate (R01786, EC 2.7.1.1). Catalysed by hexokinase: OCT59_028286.
D-Glycerate => 3-Phospho-D-glycerate. ATP + D-Glycerate <=> ADP + 3-Phospho-D-glycerate (R01514, EC 2.7.1.31). Catalysed by D-glycerate 3-kinase: OCT59_005667.
D-Glucono-1,5-lactone 6-phosphate => 6-Phospho-D-gluconate. D-Glucono-1,5-lactone 6-phosphate + H2O <=> 6-Phospho-D-gluconate (R02035, EC 3.1.1.31). Catalysed by 6-phosphogluconolactonase: OCT59_019800.
Glycerone => Glycerone phosphate. ATP + Glycerone <=> ADP + Glycerone phosphate (R01011, EC 2.7.1.29). Catalysed by triose/dihydroxyacetone kinase / FAD-AMP lyase (cyclizing): OCT59_021647.
Citrate <=> Isocitrate (R01324, EC 4.2.1.3). Catalysed by aconitate hydratase: OCT59_001933.
Pyruvate => Acetyl-CoA. Pyruvate + CoA + NAD+ <=> Acetyl-CoA + CO2 + NADH + H+ (R00209, EC 1.2.1.104). Catalysed by pyruvate dehydrogenase E2 component (dihydrolipoyllysine-residue acetyltransferase): OCT59_013908.
Butanoyl-CoA => Crotonoyl-CoA. Butanoyl-CoA + FAD <=> FADH2 + Crotonoyl-CoA (R01175, EC 1.3.3.6). Catalysed by acyl-CoA oxidase: OCT59_020469.
2-Oxoglutarate => Succinyl-CoA. 2-Oxoglutarate + CoA + NAD+ <=> Succinyl-CoA + CO2 + NADH + H+ (R08549, EC 1.2.1.105). Catalysed by 2-oxoglutarate dehydrogenase E1 component: OCT59_030095; 2-oxoglutarate dehydrogenase E2 component (dihydrolipoamide succinyltransferase): OCT59_017460.
L-Serine => Ammonia + Pyruvate. L-Serine <=> Pyruvate + Ammonia (R00220, EC 4.3.1.19). Catalysed by threonine dehydratase: OCT59_007356.

Modules complete in this genome:
Citrate cycle, first carbon oxidation, oxaloacetate => 2-oxoglutarate (M00010)
Glyoxylate cycle (M00012)
Glycolysis (Embden-Meyerhof pathway), glucose => pyruvate (M00001)
